One subsystem of AGORA2 Escherichia coli O111 H8 str CFSAN001632, a genome-scale metabolic model of Escherichia coli O111 H8 str CFSAN001632, version 2.01: 24 reactions and 36 genes.

1. acetaldehyde dehydrogenase (acetylating), EC 1.2.1.10
   Acetaldehyde + CoA + NAD+ <-> Acetyl-CoA + H+ + NADH  (cytosol)
   Genes: CFSAN001632_RS10790 or CFSAN001632_RS21425

2. Acetyl-CoA:carbon-dioxide ligase (ADP-forming), EC 6.4.1.2
   Acetyl-CoA + Carboxybiotin-carboxyl-carrier protein -> Holocarboxylase (biotin covalent bound to Lys residue of apoC) + Malonyl-CoA  (cytosol)
   Genes: CFSAN001632_RS02300 and CFSAN001632_RS00195

3. Pyruvate-flavodoxin oxidoreductase (EC 1.2.7.-), EC 1.2.7.1
   Acetyl-CoA + CO2 + Reduced ferredoxin <-> CoA + Oxidized ferredoxin + H+ + Pyruvate  (cytosol)
   Genes: CFSAN001632_RS15510

4. D-Lactate Dehydrogenase, EC 1.1.1.28
   D-lactate + NAD+ <-> H+ + NADH + Pyruvate  (cytosol)
   Genes: CFSAN001632_RS08825 or CFSAN001632_RS15525

5. pyruvate formate lyase, EC 2.3.1.54
   CoA + Pyruvate -> Acetyl-CoA + Formate  (cytosol)
   Genes: (CFSAN001632_RS19655 or CFSAN001632_RS20045 or CFSAN001632_RS17000 or CFSAN001632_RS06785) or (CFSAN001632_RS20040 or CFSAN001632_RS19660 or CFSAN001632_RS06790)

6. phosphotransacetylase, EC 2.3.1.8
   Acetyl-CoA + phosphate <-> Acetyl phosphate + CoA  (cytosol)
   Genes: CFSAN001632_RS02205

7. acetate kinase, EC 2.7.2.1
   Acetate + ATP <-> Acetyl phosphate + ADP  (cytosol)
   Genes: CFSAN001632_RS16995 or CFSAN001632_RS02200

8. acylphosphatase (2), EC 3.6.1.7
   Acetyl phosphate + H2O -> Acetate + H+ + phosphate  (cytosol)
   Genes: CFSAN001632_RS20380

9. Formate-hydrogen lyase, EC 1.2.1.2, 1.12.1.2
   Formate + H+ -> CO2 + Hydrogen  (cytosol)

10. pyruvate oxidase, EC 1.2.2.2
   H2O + Pyruvate + Ubiquinone-8 -> Acetate + CO2 + Ubiquinol-8  (cytosol)
   Genes: CFSAN001632_RS19885

11. 2-Oxogluterate synthase, EC 1.2.4.2, 1.8.1.4, 2.3.1.61
   CO2 + NADH + Succinyl-CoA -> 2-Oxoglutarate + CoA + NAD+  (cytosol)
   Genes: CFSAN001632_RS12320 or CFSAN001632_RS12315

12. alcohol dehydrogenase (glycerol), EC 1.1.1.1
   D-Glyceraldehyde + H+ + NADH <-> Glycerol + NAD+  (cytosol)
   Genes: CFSAN001632_RS14605 or CFSAN001632_RS03275 or CFSAN001632_RS21425 or CFSAN001632_RS20710 or CFSAN001632_RS11945

13. Lactaldehyde Dehydrogenase, EC 1.2.1.22
   H2O + (S)-lactaldehyde + NAD+ -> 2 H+ + L-lactate + NADH  (cytosol)
   Genes: CFSAN001632_RS11950 or CFSAN001632_RS05205

14. L-Lactate dehydrogenase, irreversible
   2 Ferricytochrome c + L-lactate -> 2 Ferrocytochrome C + 2 H+ + Pyruvate  (cytosol)
   Genes: CFSAN001632_RS05455

15. L-Lactate dehydrogenase (ubiquinone), EC 1.1.2.3
   L-lactate + Ubiquinone-8 -> Pyruvate + Ubiquinol-8  (cytosol)
   Genes: CFSAN001632_RS05455

16. L-Lactate dehydrogenase (menaquinone), EC 1.1.2.3
   L-lactate + Menaquinone 8 -> Menaquinol 8 + Pyruvate  (cytosol)
   Genes: CFSAN001632_RS05455

17. Malic Enzyme (NADP), EC 1.1.1.40
   L-malate + NADP+ -> CO2 + NADPH + Pyruvate  (cytosol)
   Genes: CFSAN001632_RS10830

18. phosphoenolpyruvate carboxylase, reversible, EC 4.1.1.31
   H+ + Oxaloacetate + phosphate <-> CO2 + H2O + Phosphoenolpyruvate  (cytosol)
   Genes: CFSAN001632_RS06810

19. Dihydroxyacetone phosphotransferase, EC 2.7.1.121
   glycerone + Phosphoenolpyruvate -> Dihydroxyacetone phosphate + Pyruvate  (cytosol)
   Genes: CFSAN001632_RS21830 or CFSAN001632_RS21830 or CFSAN001632_RS21830 or CFSAN001632_RS21835 or CFSAN001632_RS21830 or CFSAN001632_RS21840

20. Methylglyoxal Synthase, EC 4.2.3.3
   Dihydroxyacetone phosphate -> methylglyoxal + phosphate  (cytosol)
   Genes: CFSAN001632_RS20355

21. Lactoylglutathione Lyase, EC 4.4.1.5
   Reduced glutathione + methylglyoxal -> (R)-S-lactoylglutathionate(1-)  (cytosol)
   Genes: CFSAN001632_RS12985

22. Hydroxyacylglutathione Hydrolase, EC 3.1.2.6
   H2O + (R)-S-lactoylglutathionate(1-) -> Reduced glutathione + H+ + D-lactate  (cytosol)
   Genes: CFSAN001632_RS08160

23. D-Lactate dehydrogenase irreversible, EC 1.1.2.4, 1.1.2.5
   2 Ferricytochrome c + D-lactate -> 2 Ferrocytochrome C + 2 H+ + Pyruvate  (cytosol)
   Genes: CFSAN001632_RS08825 or CFSAN001632_RS15525

24. D-lactate dehydrogenase, EC 1.1.2.4
   D-lactate + Ubiquinone-8 -> Pyruvate + Ubiquinol-8  (cytosol)
   Genes: CFSAN001632_RS15525 or CFSAN001632_RS08825

Genes: CFSAN001632_RS10790, CFSAN001632_RS21425, CFSAN001632_RS02300, CFSAN001632_RS00195, CFSAN001632_RS16995, CFSAN001632_RS02200, CFSAN001632_RS20380, CFSAN001632_RS12320, CFSAN001632_RS12315, CFSAN001632_RS14605, CFSAN001632_RS03275, CFSAN001632_RS20710, CFSAN001632_RS11945, CFSAN001632_RS21830, CFSAN001632_RS21835, CFSAN001632_RS21840, CFSAN001632_RS08825, CFSAN001632_RS15525, CFSAN001632_RS08160, CFSAN001632_RS11950, CFSAN001632_RS05205, CFSAN001632_RS12985, CFSAN001632_RS05455, CFSAN001632_RS10830, CFSAN001632_RS20355, CFSAN001632_RS19655, CFSAN001632_RS20045, CFSAN001632_RS17000, CFSAN001632_RS06785, CFSAN001632_RS20040, CFSAN001632_RS19660, CFSAN001632_RS06790, CFSAN001632_RS15510, CFSAN001632_RS19885, CFSAN001632_RS06810, CFSAN001632_RS02205

Subsystem: Pyruvate metabolism